AGORA2 Parabacteroides merdae CL03T12C32: Nucleotide salvage pathway
Organism: Parabacteroides merdae CL03T12C32
3 reactions and 3 genes.
Reactions are grouped by the subsystem they have in other AGORA2 strains.

1. Guanine Phosphoribosyltransferase (GUAPRT), EC 2.4.2.22, 2.4.2.7, 2.4.2.8
   Guanine + 5-Phospho-alpha-D-ribose 1-diphosphate => GMP + Diphosphate  (cytoplasm)
   Genes: HMPREF1060_RS19675
   Rhea 25427; KEGG R01229; MetaNetX MNXR100409

2. Hypoxanthine Phosphoribosyltransferase (Hypoxanthine) (HXPRT), EC 2.4.2.8
   Hypoxanthine + 5-Phospho-alpha-D-ribose 1-diphosphate => IMP + Diphosphate  (cytoplasm)
   Genes: HMPREF1060_RS19675
   Rhea 17976; KEGG R01132; MetaNetX MNXR100752

3. uracil phosphoribosyltransferase (UPPRT), EC 2.4.2.9
   5-Phospho-alpha-D-ribose 1-diphosphate + uracil => Diphosphate + UMP  (cytoplasm)
   Genes: (HMPREF1060_RS06460 or WP_005644180.1) and unknown gene
   KEGG R00966; MetaNetX MNXR105142

Genes: HMPREF1060_RS19675, HMPREF1060_RS06460, WP_005644180.1